iEcun (maureencarey/paradigm): Glutathione metabolism
Organism: an organism or community that the file does not name
3 reactions.
The model file names no subsystems; reactions are grouped by the subsystem or pathway that their identifiers have in BiGG, VMH, KEGG or MetaCyc, so a group may be only a fragment of its pathway.

1. Glutathione hydralase (periplasmic) (GTHRDH_syn), EC 3.4.19.13
   Reduced glutathione + H2O -> Cys Gly + L-Glutamate  (cytoplasm)
   Rhea 28808, 28810; KEGG R00494; MetaNetX MNXR100136

2. Glutathione peridoxase (GTHPi), EC 1.11.1.9
   2 Reduced glutathione + Hydrogen peroxide -> Oxidized glutathione + 2 H2O  (cytoplasm)
   Rhea 16836, 16834; KEGG R00274; MetaNetX MNXR100446

3. Glutathione peroxidase (GTHPe), EC 1.11.1.9
   2 Reduced glutathione + Hydrogen peroxide -> Oxidized glutathione + 2 H2O  (extracellular)
   Rhea 16836, 16834; KEGG R00274; MetaNetX MNXR100446